Cardiolipin Biosynthesis CL(a-13:0/i-12:0/i-20:0/a-17:0) (SMP0045511, PW046417)

Organism: Homo sapiens
Category: Disease

Summary:
Cardiolipin (CL) is an important component of the inner mitochondrial membrane where it constitutes about 20% of the total lipid composition. It is essential for the optimal function of numerous enzymes that are involved in mitochondrial energy metabolism. (Wikipedia) Cardiolipin biosynthesis occurs mainly in the mitochondria, but there also exists an alternative synthesis route for CDP-diacylglycerol that takes place in the endoplasmic reticulum. This second route may supplement this pathway. All membrane-localized enzymes are coloured dark green in the image. First, dihydroxyacetone phosphate (or glycerone phosphate) from glycolysis is used by the cytosolic enzyme glycerol-3-phosphate dehydrogenase [NAD(+)] to synthesize sn-glycerol 3-phosphate. Second, the mitochondrial outer membrane enzyme glycerol-3-phosphate acyltransferase esterifies an acyl-group to the sn-1 position of sn-glycerol 3-phosphate to form 1-acyl-sn-glycerol 3-phosphate (lysophosphatidic acid or LPA). Third, the enzyme 1-acyl-sn-glycerol-3-phosphate acyltransferase converts LPA into phosphatidic acid (PA or 1,2-diacyl-sn-glycerol 3-phosphate) by esterifying an acyl-group to the sn-2 position of the glycerol backbone. PA is then transferred to the inner mitochondrial membrane to continue cardiolipin synthesis. Fourth, magnesium-dependent phosphatidate cytidylyltransferase catalyzes the conversion of PA into CDP-diacylglycerol. Fifth, CDP-diacylglycerol--glycerol-3-phosphate 3-phosphatidyltransferase synthesizes phosphatidylglycerophosphate (PGP). Sixth, phosphatidylglycerophosphatase and protein-tyrosine phosphatase dephosphorylates PGP to form phosphatidylglycerol (PG). Last, cardiolipin synthase catalyzes the synthesis of cardiolipin by transferring a phosphatidyl group from a second CDP-diacylglycerol to PG. It requires a divalent metal cation cofactor. Newly synthesized cardiolipins undergo remodeling, a process carried out by the enzyme tafazzin. A mutated tafazzin gene disrupts this post-synthetic remodeling and causes Barth syndrome (BTHS), an X-linked human disease (PMID: 16973164). BTHS patients seem to lack acyl specificity and consequently, many potential cardiolipin species can exist (PMID: 16226238).

Reactions:
1. NADH + Dihydroxyacetone phosphate + Hydrogen Ion => NAD + Glycerol 3-phosphate; catalyst: Glycerol-3-phosphate dehydrogenase [NAD(+)], cytoplasmic (GPD1)
2. Anteisotridecanoyl-CoA + Glycerol 3-phosphate => Coenzyme A + LPA(a-13:0/0:0); catalyst: Glycerol-3-phosphate acyltransferase 1, mitochondrial (GPAM)
3. Isododecanoyl-CoA + LPA(a-13:0/0:0) => Coenzyme A + PA(a-13:0/i-12:0); catalyst: 1-acyl-sn-glycerol-3-phosphate acyltransferase epsilon (AGPAT5)
4. PA(a-13:0/i-12:0) + Cytidine triphosphate => CDP-DG(a-13:0/i-12:0) + Pyrophosphate; catalyst: Phosphatidate cytidylyltransferase 2 (CDS2); EC 2.7.7.41
5. CDP-DG(a-13:0/i-12:0) + Glycerol 3-phosphate => Cytidine monophosphate + PGP(a-13:0/i-12:0); catalyst: CDP-diacylglycerol--glycerol-3-phosphate 3-phosphatidyltransferase, mitochondrial (PGS1); EC 2.7.8.5
6. Water + PGP(a-13:0/i-12:0) => PG(a-13:0/i-12:0) + Phosphate; catalyst: Phosphatidylglycerophosphatase and protein-tyrosine phosphatase 1 (PTPMT1)
7. CDP-DG(i-20:0/a-17:0) + PG(a-13:0/i-12:0) => Cytidine monophosphate + CL(a-13:0/i-12:0/i-20:0/a-17:0); catalyst: Cardiolipin synthase (CRLS1)

Linked pathways:
Glycolysis via Dihydroxyacetone phosphate

Proteins:
Phosphatidate cytidylyltransferase 2 (CDS2, O95674); Cardiolipin synthase (CRLS1, Q9UJA2); CDP-diacylglycerol--glycerol-3-phosphate 3-phosphatidyltransferase, mitochondrial (PGS1, Q32NB8); Glycerol-3-phosphate acyltransferase 1, mitochondrial (GPAM, Q9HCL2); Glycerol-3-phosphate dehydrogenase [NAD(+)], cytoplasmic (GPD1, P21695); Phosphatidylglycerophosphatase and protein-tyrosine phosphatase 1 (PTPMT1, Q8WUK0); 1-acyl-sn-glycerol-3-phosphate acyltransferase epsilon (AGPAT5, Q9NUQ2)

Metabolites:
Anteisotridecanoyl-CoA; CDP-DG(a-13:0/i-12:0); CDP-DG(i-20:0/a-17:0); CL(a-13:0/i-12:0/i-20:0/a-17:0); Coenzyme A; Cytidine monophosphate; Cytidine triphosphate; Dihydroxyacetone phosphate; Glycerol 3-phosphate; Hydrogen Ion; Isododecanoyl-CoA; LPA(a-13:0/0:0); NAD; NADH; PA(a-13:0/i-12:0); PG(a-13:0/i-12:0); PGP(a-13:0/i-12:0); Phosphate; Pyrophosphate; Water

References:
PMID 16678169, PMID 21173190, PMID 22409430, PMID 18238778, PMID 16460752, PMID 24549054, PMID 7772607, PMID 14702039, PMID 17974005